Terpenoid backbone biosynthesis in Blautia nov ERR2230073
Subsystem of AGORA2 Blautia nov ERR2230073, a genome-scale metabolic model of Blautia nov ERR2230073, version 2.01. It holds 14 reactions and 9 genes.

1. 1-deoxy-D-xylulose 5-phosphate synthase (DXPS), EC 4.1.3.37
   Glyceraldehyde 3-phosphate + H+ + Pyruvate → CO2 + 1-deoxy-D-xylulose 5-phosphate  (cytosol)
   Genes: ERR2230073.contigs.RAST.CDS.1564
   MetaNetX MNXR55306

2. 1-deoxy-D-xylulose reductoisomerase, reversible (DXPRIr), EC 1.1.1.267
   1-deoxy-D-xylulose 5-phosphate + H+ + NADPH ⇌ 2-C-methyl-D-erythritol 4-phosphate + NADP+  (cytosol)
   Genes: ERR2230073.contigs.RAST.CDS.528
   MetaNetX MNXR1818

3. 2-C-methyl-D-erythritol 4-phosphate cytidylyltransferase (MEPCT), EC 2.7.7.60
   2-C-methyl-D-erythritol 4-phosphate + CTP + H+ → 4-(cytidine 5-diphospho)-2-C-methyl-D-erythritol + Diphosphate  (cytosol)
   Genes: ERR2230073.contigs.RAST.CDS.1211
   MetaNetX MNXR69431

4. 4-(cytidine 5-diphospho)-2-C-methyl-D-erythritol kinase (CDPMEK), EC 2.7.1.148
   4-(cytidine 5-diphospho)-2-C-methyl-D-erythritol + ATP → 2-phospho-4-(cytidine 5-diphospho)-2-C-methyl-D-erythritol + ADP + H+  (cytosol)
   Genes: ERR2230073.contigs.RAST.CDS.3255
   MetaNetX MNXR1102

5. 2-C-methyl-D-erythritol 2,4-cyclodiphosphate synthase (MECDPS), EC 4.6.1.12
   2-phospho-4-(cytidine 5-diphospho)-2-C-methyl-D-erythritol → 2-C-methyl-D-erythritol 2,4-cyclodiphosphate + CMP  (cytosol)
   Genes: ERR2230073.contigs.RAST.CDS.1772
   MetaNetX MNXR3474

6. 2C-methyl-D-erythritol 2,4 cyclodiphosphate dehydratase (MECDPDH2), EC 1.17.7.1
   2-C-methyl-D-erythritol 2,4-cyclodiphosphate + NADH → 1-hydroxy-2-methyl-2-(E)-butenyl 4-diphosphate + H2O + NAD+  (cytosol)
   Genes: ERR2230073.contigs.RAST.CDS.1736
   MetaNetX MNXR55700

7. 1-hydroxy-2-methyl-2-(E)-butenyl 4-diphosphate reductase (dmpp) (DMPPS), EC 1.17.1.2
   1-hydroxy-2-methyl-2-(E)-butenyl 4-diphosphate + H+ + NADH → Dimethylallyl diphosphate + H2O + NAD+  (cytosol)
   Genes: ERR2230073.contigs.RAST.CDS.3045 or ERR2230073.contigs.RAST.CDS.3046
   MetaNetX MNXR68731

8. 4-hydroxy-3-methylbut-2-enyl diphosphate reductase (NADP), reversible (DMPPS2r), EC 1.17.1.2
   1-hydroxy-2-methyl-2-(E)-butenyl 4-diphosphate + H+ + NADPH ⇌ Dimethylallyl diphosphate + H2O + NADP+  (cytosol)
   Genes: ERR2230073.contigs.RAST.CDS.3045 or ERR2230073.contigs.RAST.CDS.3046
   MetaNetX MNXR71767

9. 1-hydroxy-2-methyl-2-(E)-butenyl 4-diphosphate reductase (ipdp) (IPDPS), EC 1.17.1.2
   1-hydroxy-2-methyl-2-(E)-butenyl 4-diphosphate + H+ + NADH → H2O + Isopentenyl diphosphate + NAD+  (cytosol)
   Genes: ERR2230073.contigs.RAST.CDS.3045 or ERR2230073.contigs.RAST.CDS.3046
   MetaNetX MNXR55660

10. geranylgeranyltranstransferase (GGTT), EC 2.5.1.81
   2-trans,6-trans,10-trans-geranylgeranyl diphosphate(3-) + Isopentenyl diphosphate → all-trans-Pentaprenyl diphosphate + Diphosphate  (cytosol)
   Genes: ERR2230073.contigs.RAST.CDS.1328
   MetaNetX MNXR71442

11. trans-pentaprenyltranstransferase (PPTT), EC 2.5.1.90
   Isopentenyl diphosphate + all-trans-Pentaprenyl diphosphate → all-trans-Hexaprenyl diphosphate + Diphosphate  (cytosol)
   Genes: ERR2230073.contigs.RAST.CDS.1328
   MetaNetX MNXR74519

12. trans-hexaprenyltranstransferase (HEXTT), EC 2.5.1.30
   all-trans-Hexaprenyl diphosphate + Isopentenyl diphosphate → all-trans-Heptaprenyl diphosphate + Diphosphate  (cytosol)
   Genes: ERR2230073.contigs.RAST.CDS.1328 and unknown gene
   MetaNetX MNXR69238

13. all-trans-Heptaprenyltransferase (HETT), EC 2.5.1.90
   all-trans-Heptaprenyl diphosphate + Isopentenyl diphosphate → all-trans-Octaprenyl diphosphate + Diphosphate  (cytosol)
   MetaNetX MNXR74518

14. isopentenyl-diphosphateNAD(P)+ oxidoreductase (IPDPS2), EC 1.17.1.2
   1-hydroxy-2-methyl-2-(E)-butenyl 4-diphosphate + H+ + NADPH → H2O + Isopentenyl diphosphate + NADP+  (cytosol)
   Genes: ERR2230073.contigs.RAST.CDS.3045 or ERR2230073.contigs.RAST.CDS.3046
   MetaNetX MNXR57060

Genes: ERR2230073.contigs.RAST.CDS.3255, ERR2230073.contigs.RAST.CDS.3045, ERR2230073.contigs.RAST.CDS.3046, ERR2230073.contigs.RAST.CDS.528, ERR2230073.contigs.RAST.CDS.1564, ERR2230073.contigs.RAST.CDS.1328, ERR2230073.contigs.RAST.CDS.1736, ERR2230073.contigs.RAST.CDS.1772, ERR2230073.contigs.RAST.CDS.1211